BiGGr 562_55235: Glyoxylate Metabolism
Organism: Escherichia coli (genome 562.55235)
5 reactions and 4 genes.
The model file names no subsystems; reactions are grouped by the subsystem or pathway that their identifiers have in BiGG, VMH, KEGG or MetaCyc, so a group may be only a fragment of its pathway.

1. glycerate kinase, EC 2.7.1.31
   ATP(4-) + D-glycerate -> 3-phosphonato-D-glycerate(3-) + ADP(3-) + hydron  (cytosol)
   Genes: LEGNKFKD_03205

2. glyoxalate carboligase, EC 4.1.1.47
   2 glyoxylate + hydron -> 2-hydroxy-3-oxopropanoate + CO2  (cytosol)
   Genes: LEGNKFKD_03211

3. Glycolate dehydrogenase (NAD), EC 1.1.1.26, 1.1.1.29, 1.1.1.79
   glyoxylate + hydron + NADH(2-) -> glycolate + NAD(1-)  (cytosol)
   Genes: LEGNKFKD_00183 or LEGNKFKD_02632

4. Glycolate dehydrogenase (NADP), EC 1.1.1.79
   glyoxylate + hydron + NADPH(4-) -> glycolate + NADP(3-)  (cytosol)
   Genes: LEGNKFKD_02632 or LEGNKFKD_00183

5. Dehydroglycine Hydratase
   dehydroglycinate + H2O + hydron -> glyoxylate + ammonium  (cytosol)
   Genes: none (spontaneous)